One subsystem of Microcystis_aeruginosa_PCC_9806_net_KBase_model (jackmeersman/ComputationalBiologyResearch), a genome-scale metabolic model of Microcystis aeruginosa PCC 9806: 18 reactions and 20 genes.
The model file names no subsystems; reactions are grouped by the subsystem or pathway that their identifiers have in BiGG, VMH, KEGG or MetaCyc, so a group may be only a fragment of its pathway.

1. rxn04673, EC 2.5.1.-
   1-4-Dihydroxy-2-naphthoate + Phytyl diphosphate => CO2 + PPi + 2 H+ + Demethylphylloquinone  (cytosol_0)
   Genes: kb|g.24953.CDS.749

2. rxn04674, EC 2.1.1.163
   S-Adenosyl-L-methionine + Demethylphylloquinone => S-Adenosyl-homocysteine + H+ + Vitamin K1  (cytosol_0)
   Genes: ((kb|g.24953.CDS.141)) or ((kb|g.24953.CDS.141))

3. rxn03397_c0, EC 2.1.1.201
   S-Adenosyl-L-methionine + 2-Octaprenyl-6-methoxy-1,4-benzoquinone => S-Adenosyl-homocysteine + H+ + 2-Octaprenyl-3-methyl-6-methoxy-1,4-benzoquinone  (cytosol_0)
   Genes: kb|g.24953.CDS.141

4. 2 Octaprenyl 3 methyl 6 methoxy 1 4 benzoquinone NADPH2 oxygen oxidoreductase, EC 1.14.13.-
   NADPH + 2-Octaprenyl-3-methyl-6-methoxy-1,4-benzoquinone + H+ + O2 => H2O + NADP + 2-Octaprenyl-3-methyl-5-hydroxy-6-methoxy-1,4-benzoquinone  (cytosol_0)
   Genes: unknown gene

5. 3-demethylubiquinone-9 3-o-methyltransferase, EC 2.1.1.64
   S-Adenosyl-L-methionine + 2-Octaprenyl-3-methyl-5-hydroxy-6-methoxy-1,4-benzoquinone => S-Adenosyl-homocysteine + Ubiquinone-8 + H+  (cytosol_0)
   Genes: unknown gene

6. L-Tyrosine:2-oxoglutarate aminotransferase, EC 2.6.1.1, 2.6.1.5, 2.6.1.57
   2-Oxoglutarate + L-Tyrosine <=> L-Glutamate + p-hydroxyphenylpyruvate  (cytosol_0)
   Genes: ((kb|g.24953.CDS.840 or kb|g.24953.CDS.3782 or kb|g.24953.CDS.1382 or kb|g.24953.CDS.2751)) or ((kb|g.24953.CDS.464))

7. 4 Hydroxyphenylpyruvate oxygen oxidoreductase hydroxylating decarboxylating, EC 1.13.11.27
   O2 + p-hydroxyphenylpyruvate <=> CO2 + Homogentisate  (cytosol_0)
   Genes: ((kb|g.24953.CDS.2239)) or ((kb|g.24953.CDS.2239))

8. chorismate pyruvate-lyase (4-hydroxybenzoate-forming), EC 4.1.3.40
   Chorismate => Pyruvate + 4-Hydroxybenzoate  (cytosol_0)
   Genes: kb|g.24953.CDS.1229

9. all trans octaprenyl diphosphate 4 hydroxybenzoate 3 octaprenyltransferase, EC 2.5.1.-, 2.5.1.39
   Farnesylfarnesylgeraniol + 4-Hydroxybenzoate => H+ + 3-Octaprenyl-4-hydroxybenzoate + PPi  (cytosol_0)
   Genes: unknown gene

10. 3 octaprenyl 4 hydroxybenzoate carboxy lyase, EC 4.1.1.-
   H+ + 3-Octaprenyl-4-hydroxybenzoate => CO2 + 2-Octaprenylphenol  (cytosol_0)
   Genes: ((kb|g.24953.CDS.3846)) or ((kb|g.24953.CDS.3037))

11. rxn03394, EC 1.14.13.-
   NADPH + O2 + H+ + 2-Octaprenylphenol => H2O + NADP + 2-Octaprenyl-6-hydroxyphenol  (cytosol_0)
   Genes: kb|g.24953.CDS.2922 or kb|g.24953.CDS.3332 or kb|g.24953.CDS.4201 or kb|g.24953.CDS.3793

12. S adenosyl L methionine 3 all trans octaprenylbenzene 1 2 diol 2 O methyltransferase, EC 2.1.1.222
   S-Adenosyl-L-methionine + 2-Octaprenyl-6-hydroxyphenol => S-Adenosyl-homocysteine + H+ + 2-Octaprenyl-6-methoxyphenol  (cytosol_0)
   Genes: unknown gene

13. Chorismate hydroxymutase, EC 5.4.4.2, 5.4.99.6
   Chorismate <=> Isochorismate  (cytosol_0)
   Genes: ((kb|g.24953.CDS.3838)) or ((kb|g.24953.CDS.3838)) or ((kb|g.24953.CDS.3838))

14. 2 succinyl 5 enolpyruvyl 6 hydroxy 3 cyclohexene 1 carboxylate synthase, EC 2.2.1.9
   2-Oxoglutarate + H+ + Isochorismate => CO2 + 2-Succinyl-5-enolpyruvyl-6-hydroxy-3-cyclohexene-1-carboxylate  (cytosol_0)
   Genes: kb|g.24953.CDS.4523

15. 2-succinyl-6-hydroxy-2,4-cyclohexadiene-1-carboxylate synthase, EC 4.2.99.20
   2-Succinyl-5-enolpyruvyl-6-hydroxy-3-cyclohexene-1-carboxylate => SHCHC + Pyruvate  (cytosol_0)
   Genes: unknown gene

16. 1R 6R 6 hydroxy 2 succinylcyclohexa 2 4 diene 1 carboxylate hydrolyase 2 succinylbenzoate forming, EC 4.2.1.113
   SHCHC => H2O + Succinylbenzoate  (cytosol_0)
   Genes: kb|g.24953.CDS.4083

17. O-Succinylbenzoate:CoA ligase (AMP-forming), EC 6.2.1.26
   ATP + CoA + Succinylbenzoate => PPi + AMP + H+ + Succinylbenzoyl-CoA  (cytosol_0)
   Genes: kb|g.24953.CDS.4115

18. 4 2 carboxyphenyl 4 oxobutanoyl CoA dehydratase cyclizing, EC 4.1.3.36
   H+ + Succinylbenzoyl-CoA => H2O + 1,4-Dihydroxy-2-naphthoyl-CoA  (cytosol_0)
   Genes: kb|g.24953.CDS.968

Subsystem: Ubiquinone and other terpenoid-quinone biosynthesis